One subsystem of AGORA 1.03 Streptococcus pseudopneumoniae IS7493, a genome-scale metabolic model of Streptococcus pseudopneumoniae IS7493: 22 reactions and 13 genes.

reaction | equation | compartment | EC | gene rule | PMID
dihydroxy-acid dehydratase (2,3-dihydroxy-3-methylbutanoate) | (R)-2,3-Dihydroxy-3-methylbutanoate -> 3-methyl-2-oxobutanoate + H2O | cytosol | 4.2.1.9 | 1054460.4.peg.2131 | -
3-methyl-2-oxobutanoate synthase | 3-Carboxy-3-hydroxy-4-methylpentanoate + CoA + H+ <-> 3-methyl-2-oxobutanoate + Acetyl-CoA + H2O | cytosol | - | 1054460.4.peg.1233 | -
2-oxoisovalerate dehydrogenase (acylating; 3-methyl-2-oxobutanoate) | 3-methyl-2-oxobutanoate + CoA + NAD+ -> CO2 + isobutyryl-CoA(4-) + NADH | cytosol | 1.2.1.25 | - | -
Valine Transaminase | 2-Oxoglutarate + L-valine <-> 3-methyl-2-oxobutanoate + L-glutamate(1-) | cytosol | 2.6.1.42, 2.6.1.6 | 1054460.4.peg.866 | -
Isoleucine Transaminase | 2-Oxoglutarate + L-isoleucine <-> 3-methyl-2-oxopentanoate + L-glutamate(1-) | cytosol | 2.6.1.42 | 1054460.4.peg.866 | -
2-oxoisovalerate dehydrogenase (acylating; 3-methyl-2-oxopentanoate) | 3-methyl-2-oxopentanoate + CoA + NAD+ -> 2-methylbutanoyl-CoA(4-) + CO2 + NADH | cytosol | 1.2.1, 1.2.1.25 | unknown gene | -
Leucine Transaminase | 2-Oxoglutarate + L-leucine <-> 4-methyl-2-oxopentanoate + L-glutamate(1-) | cytosol | 2.6.1.42, 2.6.1.6, 2.6.1.67 | 1054460.4.peg.866 | -
2-oxoisovalerate dehydrogenase (acylating; 4-methyl-2-oxopentaoate) | 4-methyl-2-oxopentanoate + CoA + NAD+ <-> CO2 + Isovaleryl-CoA + NADH | cytosol | 1.2.1, 1.2.1.25 | unknown gene | -
3-isopropylmalate dehydrogenase (EC 1.1.1.85) | 3-Carboxy-2-hydroxy-4-methylpentanoate + NAD+ <-> 3-Carboxy-4-methyl-2-oxopentanoate + H+ + NADH | cytosol | - | 1054460.4.peg.1232 | -
2-Oxo-4-methyl-3-carboxypentanoate decarboxylation | 3-Carboxy-4-methyl-2-oxopentanoate + H+ -> 4-methyl-2-oxopentanoate + CO2 | cytosol | 1.1.1.85 | g.23632.CDS.1602 | -
3-isopropylmalate dehydratase | 3-Carboxy-2-hydroxy-4-methylpentanoate <-> 2-Isopropylmaleate + H2O | cytosol | 4.2.1.33 | 1054460.4.peg.1229 or 1054460.4.peg.1230 | -
2-isopropylmalate hydratase | 2-Isopropylmaleate + H2O <-> 3-Carboxy-3-hydroxy-4-methylpentanoate | cytosol | 4.2.1.33 | g.23632.CDS.1997 or g.23632.CDS.1421 or (g.23632.CDS.1997 and g.23632.CDS.1421) | -
ketol-acid reductoisomerase (2,3-dihydroxy-3-methylbutanoate) | (R)-2,3-Dihydroxy-3-methylbutanoate + NADP+ <-> (S)-2-Acetolactate + H+ + NADPH | cytosol | 1.1.1.383, 1.1.1.86 | 1054460.4.peg.543 | -
2-Acetolactate pyruvate-lyase (carboxylating) | (S)-2-Acetolactate + Thiamine diphosphate <-> Hydroxy ethyl Thiamin diphosphate + pyruvate | cytosol | 2.2.1.6 | 1054460.4.peg.541 or 1054460.4.peg.542 | -
(S)-2-Aceto-2-hydroxybutanoate pyruvate-lyase (carboxylating) | 2-Oxobutanoate + Hydroxy ethyl Thiamin diphosphate <-> (S)-2-Aceto-2-hydroxybutanoate + Thiamine diphosphate | cytosol | - | 1054460.4.peg.541 or 1054460.4.peg.542 | -
(S)-2-Aceto-2-hydroxybutanoate isomerase | (S)-2-Aceto-2-hydroxybutanoate <-> (R)-3-Hydroxy-3-methyl-2-oxopentanoate | cytosol | - | g.23632.CDS.860 or g.23632.CDS.860 | -
(R)-2,3-Dihydroxy-3-methylpentanoate:NADP+ oxidoreductase | (R)-2,3-Dihydroxy-3-methylpentanoate + NADP+ <-> (R)-3-Hydroxy-3-methyl-2-oxopentanoate + H+ + NADPH | cytosol | - | g.23632.CDS.860 or g.23632.CDS.860 | -
ketol-acid reductoisomerase (2-Acetolactate) | (S)-2-Aceto-2-hydroxybutanoate + H+ + NADPH <-> (R)-2,3-Dihydroxy-3-methylpentanoate + NADP+ | cytosol | 1.1.1.86 | 1054460.4.peg.543 | -
Dihydroxy-acid dehydratase (2,3-dihydroxy-3-methylpentanoate) | (R)-2,3-Dihydroxy-3-methylpentanoate -> 3-methyl-2-oxopentanoate + H2O | cytosol | 4.2.1.9 | 1054460.4.peg.2131 | -
pyruvatethiamin diphosphate acetaldehydetransferase | H+ + pyruvate + Thiamine diphosphate -> CO2 + Hydroxy ethyl Thiamin diphosphate | cytosol | - | 1054460.4.peg.541 or 1054460.4.peg.542 | -
(S)-2-Acetolactate isomerase | (S)-2-Acetolactate <-> 2-Oxo-3-hydroxyisovalerate | cytosol | - | g.23632.CDS.860 | -
ketol-acid reductoisomerase (2,3-dihydroxy-3-methylbutanoate) | (R)-2,3-Dihydroxy-3-methylbutanoate + NADP+ <-> 2-Oxo-3-hydroxyisovalerate + H+ + NADPH | cytosol | - | 1054460.4.peg.543 | -

Subsystem: Valine, leucine, and isoleucine metabolism